One subsystem of Lactobacillus_coryniformis_subsp_coryniformis_CECT_5711 (opencobra/cobratoolbox), a genome-scale metabolic model of Loigolactobacillus coryniformis: 146 reactions and 120 genes.

- H2O + ATP => H+ + phosphate + ADP in the cytosol. DM atp(c), encoded by g.25201.CDS.1043 or g.25201.CDS.250.
- => DNA replication in the cytosol. DNA replication, encoded by g.25201.CDS.506 and unknown gene and g.25201.CDS.1966 and g.25201.CDS.1383 and g.25201.CDS.2527 and g.25201.CDS.708 and g.25201.CDS.961 and g.25201.CDS.1382 and g.25201.CDS.1121 and g.25201.CDS.121 and g.25201.CDS.1951 and g.25201.CDS.2027 and g.25201.CDS.1529 and g.25201.CDS.2554 and g.25201.CDS.929 and g.25201.CDS.1780 and g.25201.CDS.1791 and g.25201.CDS.2779 and (g.25201.CDS.447 or g.25201.CDS.1271) and g.25201.CDS.1773 and g.25201.CDS.553 and g.25201.CDS.290 and (g.25201.CDS.2164 or g.25201.CDS.654).
- => Protein biosynthesis in the cytosol. Protein biosynthesis, encoded by g.25201.CDS.452 and g.25201.CDS.550 and unknown gene and g.25201.CDS.1452 and g.25201.CDS.1913 and g.25201.CDS.725 and g.25201.CDS.1975 and g.25201.CDS.853 and unknown gene and g.25201.CDS.1564 and g.25201.CDS.696 and g.25201.CDS.2155 and g.25201.CDS.1033 and g.25201.CDS.2132 and g.25201.CDS.2073 and g.25201.CDS.757 and (g.25201.CDS.394 or g.25201.CDS.2179 or g.25201.CDS.1548) and g.25201.CDS.1797 and (g.25201.CDS.2191 or g.25201.CDS.2677) and g.25201.CDS.2111 and g.25201.CDS.1897 and g.25201.CDS.77 and g.25201.CDS.2280 and g.25201.CDS.1309 and g.25201.CDS.1525 and g.25201.CDS.1131 and g.25201.CDS.2233 and g.25201.CDS.2064 and (g.25201.CDS.1748 or g.25201.CDS.81) and g.25201.CDS.1142 and g.25201.CDS.366 and g.25201.CDS.1905 and g.25201.CDS.519 and g.25201.CDS.1606 and g.25201.CDS.1424 and g.25201.CDS.2134 and g.25201.CDS.1675 and g.25201.CDS.804 and g.25201.CDS.698 and g.25201.CDS.1376 and g.25201.CDS.1061 and g.25201.CDS.1417 and g.25201.CDS.1008 and g.25201.CDS.1527 and g.25201.CDS.1351 and g.25201.CDS.1595 and g.25201.CDS.1695 and g.25201.CDS.1760 and g.25201.CDS.1020 and g.25201.CDS.1967 and g.25201.CDS.1394 and g.25201.CDS.1232 and g.25201.CDS.2454 and g.25201.CDS.1746 and g.25201.CDS.1474 and g.25201.CDS.485 and g.25201.CDS.421 and g.25201.CDS.2623 and g.25201.CDS.972 and g.25201.CDS.88 and g.25201.CDS.2542 and g.25201.CDS.1279 and g.25201.CDS.1352 and g.25201.CDS.1716 and g.25201.CDS.2787 and g.25201.CDS.1498 and g.25201.CDS.1648 and unknown gene and g.25201.CDS.1770 and g.25201.CDS.2513 and g.25201.CDS.2656 and g.25201.CDS.1001 and g.25201.CDS.355 and g.25201.CDS.1031 and g.25201.CDS.176 and g.25201.CDS.1858 and g.25201.CDS.2365.
- => RNA transcription in the cytosol. RNA transcription, encoded by g.25201.CDS.2520 and g.25201.CDS.800 and g.25201.CDS.1494 and g.25201.CDS.1371 and g.25201.CDS.2484 and unknown gene and g.25201.CDS.601 and (g.25201.CDS.548 or g.25201.CDS.2313 or g.25201.CDS.2033 or g.25201.CDS.2485 or g.25201.CDS.2768) and g.25201.CDS.2359 and g.25201.CDS.1909 and g.25201.CDS.2561 and g.25201.CDS.179 and g.25201.CDS.567.
Boundary reactions, cytosol, leaves the system: 5-Methylthio-D-ribose.
Boundary reactions, cytosol, both ways: 4,5-dihydroxy-2,3-pentanedione; Produced biomass; Peptidoglycan polymer (n-1 subunits).
Boundary reactions, extracellular space, both ways: 1,2-Diacyl-sn-glycerol (dioctadecanoyl, n-C18:0); meso-2,6-Diaminoheptanedioate; 2-Dehydro-3-deoxy-D-gluconate; 4-Aminobenzoate; 4-hydroxybenzoate; L-cysteate(1-); acetate; acetaldehyde; N-acetyl-D-glucosamine; D-alanine; L-alanine; L-alanyl-L-aspartate; L-alanyl-L-glutamine; L-alanyl-L-glutamate; L-alanylglycine; L-alanyl-L-histidine; L-alanyl-L-leucine; L-alanyl-L-threonine; AMP; L-arabinose; Arbutin; L-asparagine; arsenite; arsenate; L-aspartate(1-); Biotin; butanesulfonate; calcium(2+); Cadmium; cellobiose; L-cysteinylglycine; Choline; Choline sulfate; Chloride; carbon dioxide; Co2+; L-Carnitine; Cu2+; L-cysteine; etha; ethanesulfonate; ethanol; Fe2+; Fe3+; Ferrichrome; Folate; Formate; D-Fructose; galactitol; D-Glucosamine; glycolaldehyde; D-glucose; D-gluconate; L-glutamine; L-glutamate(1-); Glycine; Glycyl-L-asparagine; Glycyl-L-aspartate; glycine betaine; Glycerol; Glycerol 3-phosphate; Gly-Cys; Glycyl-L-glutamine; Glycyl-L-glutamate; Glycylleucine; Glycyl-L-methionine; Glycylphenylalanine; Glycylproline; Glycyl-L-tyrosine; Reduced glutathione; Guanine; proton; Water; Hydrogen sulfide; hexanesulfonate; Hg2+; L-histidine; Hypoxanthine; L-isoleucine; Isethionic acid; potassium; (R)-lactate; (S)-lactate; L-leucine; L-lysinium(1+); Maltose; Maltohexaose; maltotriose; D-Mannose; D-Methionine; L-methionine; L-methionyl-L-alanine; L-methionine-R-sulfoxide; L-Methionine Sulfoxide; magnesium; Mn2+; D-Mannitol; 3-(n-Morpholino)Propanesulfonic Acid; Menaquinone 7; methanesulfonate; Sodium; Nicotinate; Ammonium; Nitrite; Nitrate; O2; Lead; L-phenylalanine; Protoheme; hydrogenphosphate; (R)-Pantothenate; propionate; L-proline; Putrescine; Pyridoxamine; Pyridoxal; Pyridoxine; Riboflavin; Salicin; D-glucitol; D-serine; L-serine; Siroheme; sulfate; Spermidine; Succinate; Sucrose; sulfoacetate; Taurine; Thiamin; L-threonine; Trehalose; thiosulfate(2-); L-tyrosine; uracil; L-valine; aldehydo-D-xylose; Zinc.

Genes: g.25201.CDS.1043, g.25201.CDS.250, g.25201.CDS.506, g.25201.CDS.1966, g.25201.CDS.1383, g.25201.CDS.2527, g.25201.CDS.708, g.25201.CDS.961, g.25201.CDS.1382, g.25201.CDS.1121, g.25201.CDS.121, g.25201.CDS.1951, g.25201.CDS.2027, g.25201.CDS.1529, g.25201.CDS.2554, g.25201.CDS.929, g.25201.CDS.1780, g.25201.CDS.1791, g.25201.CDS.2779, g.25201.CDS.447, g.25201.CDS.1271, g.25201.CDS.1773, g.25201.CDS.553, g.25201.CDS.290, g.25201.CDS.2164, g.25201.CDS.654, g.25201.CDS.452, g.25201.CDS.550, g.25201.CDS.1452, g.25201.CDS.1913, g.25201.CDS.725, g.25201.CDS.1975, g.25201.CDS.853, g.25201.CDS.1564, g.25201.CDS.696, g.25201.CDS.2155, g.25201.CDS.1033, g.25201.CDS.2132, g.25201.CDS.2073, g.25201.CDS.757, g.25201.CDS.394, g.25201.CDS.2179, g.25201.CDS.1548, g.25201.CDS.1797, g.25201.CDS.2191, g.25201.CDS.2677, g.25201.CDS.2111, g.25201.CDS.1897, g.25201.CDS.77, g.25201.CDS.2280, g.25201.CDS.1309, g.25201.CDS.1525, g.25201.CDS.1131, g.25201.CDS.2233, g.25201.CDS.2064, g.25201.CDS.1748, g.25201.CDS.81, g.25201.CDS.1142, g.25201.CDS.366, g.25201.CDS.1905, g.25201.CDS.519, g.25201.CDS.1606, g.25201.CDS.1424, g.25201.CDS.2134, g.25201.CDS.1675, g.25201.CDS.804, g.25201.CDS.698, g.25201.CDS.1376, g.25201.CDS.1061, g.25201.CDS.1417, g.25201.CDS.1008, g.25201.CDS.1527, g.25201.CDS.1351, g.25201.CDS.1595, g.25201.CDS.1695, g.25201.CDS.1760, g.25201.CDS.1020, g.25201.CDS.1967, g.25201.CDS.1394, g.25201.CDS.1232, g.25201.CDS.2454, g.25201.CDS.1746, g.25201.CDS.1474, g.25201.CDS.485, g.25201.CDS.421, g.25201.CDS.2623, g.25201.CDS.972, g.25201.CDS.88, g.25201.CDS.2542, g.25201.CDS.1279, g.25201.CDS.1352, g.25201.CDS.1716, g.25201.CDS.2787, g.25201.CDS.1498, g.25201.CDS.1648, g.25201.CDS.1770, g.25201.CDS.2513, g.25201.CDS.2656, g.25201.CDS.1001, g.25201.CDS.355, g.25201.CDS.1031, g.25201.CDS.176, g.25201.CDS.1858, g.25201.CDS.2365, g.25201.CDS.2520, g.25201.CDS.800, g.25201.CDS.1494, g.25201.CDS.1371, g.25201.CDS.2484, g.25201.CDS.601, g.25201.CDS.548, g.25201.CDS.2313, g.25201.CDS.2033, g.25201.CDS.2485, g.25201.CDS.2768, g.25201.CDS.2359, g.25201.CDS.1909, g.25201.CDS.2561, g.25201.CDS.179, g.25201.CDS.567

Subsystem: Exchange/demand reaction